Lactobacillus plantarum 4_3 (Tjmoutinho/Lactobacillus): Glycine, serine and threonine metabolism
Organism: Lactiplantibacillus plantarum 4_3
21 reactions and 29 genes.
The model file names no subsystems; reactions are grouped by the subsystem or pathway that their identifiers have in BiGG, VMH, KEGG or MetaCyc, so a group may be only a fragment of its pathway.

reaction | equation | compartment | EC | gene rule | PMID
rxn00337_c: ATP:L-aspartate 4-phosphotransferase | ATP + L-Aspartate ⇌ ADP + 4-Phospho-L-aspartate | cytosol | 2.7.2.4 | (1382366_._3_._peg_._1226 or 1382366_._3_._peg_._2672) or 1382366_._3_._peg_._1706 | -
rxn01643_c: L-Aspartate-4-semialdehyde:NADP+ oxidoreductase (phosphorylating) | NADPH + H+ + 4-Phospho-L-aspartate → NADP + Phosphate + L-Aspartate4-semialdehyde | cytosol | 1.2.1.11 | 1382366_._3_._peg_._1742 or 1382366_._3_._peg_._1742 | -
rxn01301_c: L-Homoserine:NAD+ oxidoreductase | NAD + L-Homoserine ⇌ NADH + H+ + L-Aspartate4-semialdehyde | cytosol | 1.1.1.3 | (1382366_._3_._peg_._2809 or 1382366_._3_._peg_._515) or (1382366_._3_._peg_._2809 or 1382366_._3_._peg_._515) | -
rxn01302_c: L-Homoserine:NADP+ oxidoreductase | NADP + L-Homoserine ⇌ NADPH + H+ + L-Aspartate4-semialdehyde | cytosol | 1.1.1.3 | (1382366_._3_._peg_._2809 or 1382366_._3_._peg_._515) or (1382366_._3_._peg_._2809 or 1382366_._3_._peg_._515) | -
rxn01102_c: ATP:(R)-glycerate 3-phosphotransferase | ATP + Glycerate ⇌ ADP + H+ + 3-Phosphoglycerate | cytosol | 2.7.1.31 | 1382366_._3_._peg_._341 | -
rxn01101_c: 3-Phospho-D-glycerate:NAD+ 2-oxidoreductase | NAD + 3-Phosphoglycerate ⇌ NADH + H+ + 3-Phosphonooxypyruvate | cytosol | 1.1.1.95 | 1382366_._3_._peg_._1184 or 1382366_._3_._peg_._1353 or 1382366_._3_._peg_._1912 | -
rxn02914_c: 3-Phosphoserine:2-oxoglutarate aminotransferase | 2-Oxoglutarate + phosphoserine ⇌ L-Glutamate + 3-Phosphonooxypyruvate | cytosol | 2.6.1.52 | 1382366_._3_._peg_._1185 | -
rxn01013_c: D-Glycerate:NADP+ 2-oxidoreductase | NADP + Glycerate ⇌ NADPH + H+ + Hydroxypyruvate | cytosol | 1.1.1.79, 1.1.1.81 | 1382366_._3_._peg_._932 or 1382366_._3_._peg_._932 | -
rxn01011_c: D-Glycerate:NAD+ 2-oxidoreductase | NAD + Glycerate ⇌ NADH + H+ + Hydroxypyruvate | cytosol | 1.1.1.26, 1.1.1.29, 1.1.1.81 | 1382366_._3_._peg_._932 or 1382366_._3_._peg_._932 or 1382366_._3_._peg_._932 | -
rxn01300_c: ATP:L-homoserine O-phosphotransferase | ATP + L-Homoserine ⇌ ADP + H+ + O-Phospho-L-homoserine | cytosol | 2.7.1.39 | 1382366_._3_._peg_._514 | -
rxn01069_c: O-phospho-L-homoserine phosphate-lyase (adding water;L-threonine-forming) | H2O + O-Phospho-L-homoserine → Phosphate + L-Threonine | cytosol | 4.2.3.1, 4.2.99.2 | 1382366_._3_._peg_._1885 | -
rxn00404_c: L-Arginine:glycine amidinotransferase | Glycine + L-Arginine ⇌ Ornithine + Glycocyamine | cytosol | 2.1.4.1 | 1382366_._3_._peg_._44 | -
rxn12191_c: rxn12191 | NADP + Choline ⇌ NADPH + H+ + Betaine aldehyde | cytosol | 1.1.1.-, 1.1.1.1 | 1382366_._3_._peg_._1075 or 1382366_._3_._peg_._1442 or 1382366_._3_._peg_._2323 or 1382366_._3_._peg_._2645 or 1382366_._3_._peg_._703 | -
rxn10770_c: choline dehydrogenase | NAD + Choline ⇌ NADH + H+ + Betaine aldehyde | cytosol | 1.1.1.1 | 1382366_._3_._peg_._1075 or 1382366_._3_._peg_._1442 or 1382366_._3_._peg_._2323 or 1382366_._3_._peg_._2645 or 1382366_._3_._peg_._703 | -
rxn00742_c: L-cystathionine cysteine-lyase (deaminating; 2-oxobutanoate-forming) | H2O + Cystathionine → NH3 + L-Cysteine + 2-Oxobutyrate | cytosol | 4.4.1.1 | 1382366_._3_._peg_._99 | -
rxn05909_c: L-serine hydro-lyase (adding hydrogen sulfide, L-cysteine-forming) | L-Serine + H+ + H2S ⇌ H2O + L-Cysteine | cytosol | 4.2.1.22 | 1382366_._3_._peg_._100 | -
rxn00166_c: D-serine ammonia-lyase | D-Serine → NH3 + Pyruvate | cytosol | 4.3.1.18 | 1382366_._3_._peg_._1900 | -
rxn00165_c: L-serine ammonia-lyase | L-Serine → NH3 + Pyruvate | cytosol | 4.2.1.13, 4.3.1.17, 4.3.1.19 | 1382366_._3_._peg_._153 and 1382366_._3_._peg_._154 | -
rxn00692_c: 5,10-Methylenetetrahydrofolate:glycine hydroxymethyltransferase | H2O + Glycine + 5-10-Methylenetetrahydrofolate ⇌ L-Serine + Tetrahydrofolate | cytosol | 2.1.2.1 | 1382366_._3_._peg_._1282 | -
rxn01964_c: L-serine hydro-lyase [adding 1-C-(indol-3-yl)glycerol 3-phosphate; L-tryptophan and glyceraldehyde-3-phosphate-forming] | L-Serine + Indoleglycerol phosphate → H2O + L-Tryptophan + Glyceraldehyde3-phosphate | cytosol | 4.2.1.20 | 1382366_._3_._peg_._2329 and 1382366_._3_._peg_._2330 | -
rxn06600_c: S-aminomethyldihydrolipoylprotein:(6S)-tetrahydrofolate aminomethyltransferase (ammonia-forming) | Tetrahydrofolate + S-Aminomethyldihydrolipoylprotein → NH3 + 5-10-Methylenetetrahydrofolate + Dihydrolipolprotein | cytosol | 2.1.2.10 | 1382366_._3_._peg_._1853 | -